AGORA2 Streptococcus agalactiae ZQ0910: Methionine and cysteine metabolism
Organism: Streptococcus agalactiae ZQ0910
23 reactions and 29 genes.

1. homoserine O-trans-acetylase, EC 2.3.1.31
   Acetyl-CoA + L-homoserine <=> O-Acetyl-L-homoserine + CoA  (cytosol)

2. O-Acetyl-L-homoserine acetate-lyase, EC 2.5.1.49
   O-Acetyl-L-homoserine + Reduced thioredoxin + thiosulfate(2-) <=> Acetate + H+ + L-homocysteine + Sulfite + Oxidized thioredoxin  (cytosol)

3. cysteine synthase (Thiosulfate), EC 2.5.1.47
   O-Acetyl-L-serine + Reduced thioredoxin + thiosulfate(2-) <=> Acetate + L-cysteine + H+ + Sulfite + Oxidized thioredoxin  (cytosol)
   Genes: WY5_RS112175

4. Cysteine Desulfhydrase, EC 4.4.1.1
   L-cysteine + H2O => Hydrogen sulfide + Ammonium + Pyruvate  (cytosol)
   Genes: WP_000568316.1 or WY5_RS116205

5. cysteine synthase, EC 2.5.1.47
   O-Acetyl-L-serine + Hydrogen sulfide => Acetate + L-cysteine + H+  (cytosol)
   Genes: 1156939.3.1671_5.peg

6. 3-sulfolactate bisulfite-lyase
   3-Sulfolactate <=> H+ + Pyruvate + Sulfite  (cytosol)
   Genes: WY5_RS117205 or gloA [WP_001116199.1]

7. 3-Mercaptopyruvate:Cyanide Sulfurtransferase, EC 2.8.1.2
   3-mercaptopyruvate + Sulfite => Pyruvate + thiosulfate(2-)  (cytosol)
   Genes: WY5_RS112975

8. L-methionine-S-oxide reductase, reversible, EC 1.8.4.13, 1.8.4.14
   L-Methionine Sulfoxide + Reduced thioredoxin <=> H2O + L-methionine + Oxidized thioredoxin  (cytosol)
   Genes: WY5_RS117325

9. Methionine Adenosyltransferase, EC 2.5.1.6
   ATP + H2O + L-methionine => S-Adenosyl-L-methionine + phosphate + Diphosphate  (cytosol)
   Genes: WY5_RS113540 or WY5_RS114540

10. Methyltransferase, EC 2.1.1.-
   5 Methyltetrahydropteroyltri L glutamate + S-Adenosyl-L-homocysteine + H+ <=> S-Adenosyl-L-methionine + Tetrahydropteroyltri L glutamate  (cytosol)
   Genes: WP_000241559.1 or WY5_RS119530

11. S-adenosyl-L-methionine:S-adenosyl-L-methionine 3-amino-3-carboxypropyltransferase
   3 S-Adenosyl-L-methionine <=> 3 5-Methylthioadenosine + 4 H+ + Nicotianamine  (cytosol)
   Genes: WY5_RS112175

12. homocysteine S-methyltransferase, EC 2.1.1.10
   S-Adenosyl-L-methionine + L-homocysteine => S-Adenosyl-L-homocysteine + H+ + L-methionine  (cytosol)
   Genes: 1156939.3.801.peg

13. Adenosylhomocysteinase, EC 3.3.1.1
   S-Adenosyl-L-homocysteine + H2O <=> Adenosine + L-homocysteine  (cytosol)
   Genes: WP_000128173.1 or WY5_RS118025 or WP_000158740.1

14. Cystathionine Beta-Synthase, EC 4.2.1.22
   L-homocysteine + L-serine => L-cystathionine + H2O  (cytosol)
   Genes: 1156939.3.1671_5.peg

15. Homocysteine Methyltransferase, EC 2.1.1.10
   L-homocysteine + S-Methyl-L-methionine => H+ + 2 L-methionine  (cytosol)
   Genes: WY5_RS116350 or WP_000532326.1

16. 5-MethyltetrahydrofolateL-homocysteine S-methyltransferase, EC 2.1.1.13
   5-Methyltetrahydrofolate + L-homocysteine <=> H+ + L-methionine + 5,6,7,8-Tetrahydrofolate  (cytosol)

17. 5 methyltetrahydropteroyltriglutamate homocysteine S methyltransferase, EC 2.1.1.14
   5 Methyltetrahydropteroyltri L glutamate + L-homocysteine => L-methionine + Tetrahydropteroyltri L glutamate  (cytosol)
   Genes: 1156939.3.140_18.peg

18. S-adenosylhomocysteine nucleosidase reversible, EC 3.2.2.9
   S-Adenosyl-L-homocysteine + H2O <=> Adenine + S-Ribosyl-L-homocysteine  (cytosol)
   Genes: WY5_RS117450 and WY5_RS117450

19. S-ribosylhomocysteine cleavage enzyme, EC 4.4.1.21
   S-Ribosyl-L-homocysteine => 4,5-dihydroxy-2,3-pentanedione + L-homocysteine  (cytosol)
   Genes: WY5_RS112315 or WP_000159885.1

20. 3-Mercaptolactate:NAD+ Oxidoreductase, EC 1.1.1.27
   3-Mercaptolactate + NAD+ <=> H+ + 3-mercaptopyruvate + NADH  (cytosol)
   Genes: WY5_RS115040 or QOR44_RS04470 [WP_000127487.1] or WP_000197055.1 or WY5_RS111945

21. 3-Mercaptopyruvate Sulfurtransferase, EC 2.8.1.2
   hydrogen cyanide + 3-mercaptopyruvate => H+ + Pyruvate + thiocyanate  (cytosol)
   Genes: WY5_RS112975

22. Serine acetyltransferase (EC 2.3.1.30)
   Acetyl-CoA + L-serine => O-Acetyl-L-serine + CoA  (cytosol)
   Genes: 1156939.3.1800_1.peg

23. L-Serine Ammonia-Lyase Ec:4.3.1.17
   L-serine => Ammonium + Pyruvate  (cytosol)
   Genes: WY5_RS119995 and WY5_RS120000

Genes: WP_000241559.1, WY5_RS119530, WP_000128173.1, WY5_RS118025, WP_000158740.1, WY5_RS117450, WY5_RS112175, WP_000568316.1, WY5_RS116205, 1156939.3.1671_5.peg, 1156939.3.801.peg, WY5_RS116350, WP_000532326.1, WY5_RS112975, WY5_RS115040, QOR44_RS04470, WP_000197055.1, WY5_RS111945, WY5_RS113540, WY5_RS114540, WY5_RS117325, 1156939.3.140_18.peg, WY5_RS112315, WP_000159885.1, 1156939.3.1800_1.peg, WY5_RS117205, gloA, WY5_RS119995, WY5_RS120000